Results_151012_ethanol_0.25_iMM904_NADcorrected_1127_FTHFLm_g_m_n_c (tlawrence3/Tasmanian-Devil): Anaplerotic Reactions
Organism: Saccharomyces cerevisiae S288C
6 reactions and 7 genes.
The model file names no subsystems; reactions are grouped by the subsystem or pathway that their identifiers have in BiGG, VMH, KEGG or MetaCyc, so a group may be only a fragment of its pathway.

- Isocitrate → Glyoxylate + Succinate in the cytosol. Isocitrate lyase (EC 4.1.3.1), encoded by ICL1.
- Acetyl_CoA + Glyoxylate → Coenzyme_A + L_Malate in the cytosol. Malate synthase (EC 2.3.3.9), encoded by DAL7 or MLS1.
- Oxaloacetate + Propanoyl_CoA → 2_Methylcitrate + Coenzyme_A in the mitochondrion. 2 methylcitrate synthase (EC 2.3.3.5), encoded by CIT3.
- 2_Methylcitrate ⇌ methylisocitrate in the mitochondrion. Aconitase  mitochondrial, encoded by PDH1.
- methylisocitrate → Pyruvate + Succinate in the mitochondrion. Methylisocitrate lyase (EC 4.1.3.30), encoded by ICL2.
- Oxaloacetate → CO2 + Phosphoenolpyruvate in the cytosol. Phosphoenolpyruvate carboxykinase (EC 4.1.1.49), encoded by PCK1.